A KEGG organism pathway
Organism: Prodigiosinella confusarubida ATCC 39006 (Prokaryotes > Bacteria > Enterobacteria > Prodigiosinella) (part 1 of 10)
The steps and any description are KEGG's general ones. This genome's genes are matched to them by orthology.

Reaction sequence 1:
1) Acetyl-[acyl-carrier protein] + Malonyl-[acyl-carrier protein] <=> Acetoacetyl-[acp]. Acetyl-[acyl-carrier protein] + Malonyl-[acyl-carrier protein] <=> Acetoacetyl-[acp] + CO2 + Acyl-carrier protein (R04355, EC 2.3.1.179, 2.3.1.41). Catalysed by 3-oxoacyl-[acyl-carrier-protein] synthase I: Ser39006_002660, Ser39006_010260; 3-oxoacyl-[acyl-carrier-protein] synthase II: Ser39006_002675, Ser39006_011795.
2) Acetoacetyl-[acp] <=> (3R)-3-Hydroxybutanoyl-[acyl-carrier protein]. (3R)-3-Hydroxybutanoyl-[acyl-carrier protein] + NADP+ <=> Acetoacetyl-[acp] + NADPH + H+ (R04533, EC 1.1.1.100). Catalysed by 3-oxoacyl-[acyl-carrier protein] reductase: Ser39006_001930, Ser39006_001935, Ser39006_002670, Ser39006_011785, Ser39006_017545.
3) (3R)-3-Hydroxybutanoyl-[acyl-carrier protein] <=> But-2-enoyl-[acyl-carrier protein]. (3R)-3-Hydroxybutanoyl-[acyl-carrier protein] <=> But-2-enoyl-[acyl-carrier protein] + H2O (R04428, EC 4.2.1.59). Catalysed by 3-hydroxyacyl-[acyl-carrier protein] dehydratase / trans-2-decenoyl-[acyl-carrier protein] isomerase: Ser39006_011665; 3-hydroxyacyl-[acyl-carrier-protein] dehydratase: fabZ (Ser39006_019440).
4) But-2-enoyl-[acyl-carrier protein] <=> Butyryl-[acp]. Butyryl-[acp] + NAD+ <=> But-2-enoyl-[acyl-carrier protein] + NADH + H+ (R04429, EC 1.3.1.9). Catalysed by enoyl-[acyl-carrier protein] reductase I: Ser39006_012375. Alternatively: Butyryl-[acp] + NADP+ <=> But-2-enoyl-[acyl-carrier protein] + NADPH + H+ (R04430, EC 1.3.1.10). Catalysed by enoyl-[acyl-carrier protein] reductase I: Ser39006_012375.
5) Butyryl-[acp] + Malonyl-[acyl-carrier protein] <=> 3-Oxohexanoyl-[acp]. Butyryl-[acp] + Malonyl-[acyl-carrier protein] <=> 3-Oxohexanoyl-[acp] + CO2 + Acyl-carrier protein (R04952, EC 2.3.1.179, 2.3.1.41). Catalysed by 3-oxoacyl-[acyl-carrier-protein] synthase I: Ser39006_002660, Ser39006_010260; 3-oxoacyl-[acyl-carrier-protein] synthase II: Ser39006_002675, Ser39006_011795.
6) 3-Oxohexanoyl-[acp] <=> (3R)-3-Hydroxyhexanoyl-[acyl-carrier protein]. (3R)-3-Hydroxyhexanoyl-[acyl-carrier protein] + NADP+ <=> 3-Oxohexanoyl-[acp] + NADPH + H+ (R04953, EC 1.1.1.100). Catalysed by 3-oxoacyl-[acyl-carrier protein] reductase: Ser39006_001930, Ser39006_001935, Ser39006_002670, Ser39006_011785, Ser39006_017545.
7) (3R)-3-Hydroxyhexanoyl-[acyl-carrier protein] <=> trans-Hex-2-enoyl-[acp]. (3R)-3-Hydroxyhexanoyl-[acyl-carrier protein] <=> trans-Hex-2-enoyl-[acp] + H2O (R04954, EC 4.2.1.59). Catalysed by 3-hydroxyacyl-[acyl-carrier protein] dehydratase / trans-2-decenoyl-[acyl-carrier protein] isomerase: Ser39006_011665; 3-hydroxyacyl-[acyl-carrier-protein] dehydratase: fabZ.
8) trans-Hex-2-enoyl-[acp] <=> Hexanoyl-[acp]. Hexanoyl-[acp] + NAD+ <=> trans-Hex-2-enoyl-[acp] + NADH + H+ (R04955, EC 1.3.1.9). Catalysed by enoyl-[acyl-carrier protein] reductase I: Ser39006_012375. Alternatively: Hexanoyl-[acp] + NADP+ <=> trans-Hex-2-enoyl-[acp] + NADPH + H+ (R04956, EC 1.3.1.10). Catalysed by enoyl-[acyl-carrier protein] reductase I: Ser39006_012375.
9) Hexanoyl-[acp] + Malonyl-[acyl-carrier protein] <=> 3-Oxooctanoyl-[acp]. Hexanoyl-[acp] + Malonyl-[acyl-carrier protein] <=> 3-Oxooctanoyl-[acp] + CO2 + Acyl-carrier protein (R04957, EC 2.3.1.179, 2.3.1.41). Catalysed by 3-oxoacyl-[acyl-carrier-protein] synthase I: Ser39006_002660, Ser39006_010260; 3-oxoacyl-[acyl-carrier-protein] synthase II: Ser39006_002675, Ser39006_011795.
10) 3-Oxooctanoyl-[acp] <=> (3R)-3-Hydroxyoctanoyl-[acyl-carrier protein]. (3R)-3-Hydroxyoctanoyl-[acyl-carrier protein] + NADP+ <=> 3-Oxooctanoyl-[acp] + NADPH + H+ (R04536, EC 1.1.1.100). Catalysed by 3-oxoacyl-[acyl-carrier protein] reductase: Ser39006_001930, Ser39006_001935, Ser39006_002670, Ser39006_011785, Ser39006_017545.
11) (3R)-3-Hydroxyoctanoyl-[acyl-carrier protein] <=> trans-Oct-2-enoyl-[acp]. (3R)-3-Hydroxyoctanoyl-[acyl-carrier protein] <=> trans-Oct-2-enoyl-[acp] + H2O (R04537, EC 4.2.1.59). Catalysed by 3-hydroxyacyl-[acyl-carrier protein] dehydratase / trans-2-decenoyl-[acyl-carrier protein] isomerase: Ser39006_011665; 3-hydroxyacyl-[acyl-carrier-protein] dehydratase: fabZ.
12) trans-Oct-2-enoyl-[acp] <=> Octanoyl-[acp]. Octanoyl-[acp] + NAD+ <=> trans-Oct-2-enoyl-[acp] + NADH + H+ (R04958, EC 1.3.1.9). Catalysed by enoyl-[acyl-carrier protein] reductase I: Ser39006_012375. Alternatively: Octanoyl-[acp] + NADP+ <=> trans-Oct-2-enoyl-[acp] + NADPH + H+ (R04959, EC 1.3.1.10). Catalysed by enoyl-[acyl-carrier protein] reductase I: Ser39006_012375.
13) Octanoyl-[acp] + Malonyl-[acyl-carrier protein] <=> 3-Oxodecanoyl-[acp]. Octanoyl-[acp] + Malonyl-[acyl-carrier protein] <=> 3-Oxodecanoyl-[acp] + CO2 + Acyl-carrier protein (R04960, EC 2.3.1.179, 2.3.1.41). Catalysed by 3-oxoacyl-[acyl-carrier-protein] synthase I: Ser39006_002660, Ser39006_010260; 3-oxoacyl-[acyl-carrier-protein] synthase II: Ser39006_002675, Ser39006_011795.
14) 3-Oxodecanoyl-[acp] <=> (3R)-3-Hydroxydecanoyl-[acyl-carrier protein]. (3R)-3-Hydroxydecanoyl-[acyl-carrier protein] + NADP+ <=> 3-Oxodecanoyl-[acp] + NADPH (R04534, EC 1.1.1.100). Catalysed by 3-oxoacyl-[acyl-carrier protein] reductase: Ser39006_001930, Ser39006_001935, Ser39006_002670, Ser39006_011785, Ser39006_017545.
15) (3R)-3-Hydroxydecanoyl-[acyl-carrier protein] <=> trans-Dec-2-enoyl-[acp]. (3R)-3-Hydroxydecanoyl-[acyl-carrier protein] <=> trans-Dec-2-enoyl-[acp] + H2O (R04535, EC 4.2.1.59). Catalysed by 3-hydroxyacyl-[acyl-carrier protein] dehydratase / trans-2-decenoyl-[acyl-carrier protein] isomerase: Ser39006_011665; 3-hydroxyacyl-[acyl-carrier-protein] dehydratase: fabZ.
16) trans-Dec-2-enoyl-[acp] <=> Decanoyl-[acp]. Decanoyl-[acp] + NAD+ <=> trans-Dec-2-enoyl-[acp] + NADH + H+ (R04961, EC 1.3.1.9). Catalysed by enoyl-[acyl-carrier protein] reductase I: Ser39006_012375. Alternatively: Decanoyl-[acp] + NADP+ <=> trans-Dec-2-enoyl-[acp] + NADPH + H+ (R04962, EC 1.3.1.10). Catalysed by enoyl-[acyl-carrier protein] reductase I: Ser39006_012375.
17) Decanoyl-[acp] + Malonyl-[acyl-carrier protein] <=> 3-Oxododecanoyl-[acp]. Decanoyl-[acp] + Malonyl-[acyl-carrier protein] <=> 3-Oxododecanoyl-[acp] + CO2 + Acyl-carrier protein (R04963, EC 2.3.1.179, 2.3.1.41). Catalysed by 3-oxoacyl-[acyl-carrier-protein] synthase I: Ser39006_002660, Ser39006_010260; 3-oxoacyl-[acyl-carrier-protein] synthase II: Ser39006_002675, Ser39006_011795.
18) 3-Oxododecanoyl-[acp] <=> (3R)-3-Hydroxydodecanoyl-[acyl-carrier protein]. (3R)-3-Hydroxydodecanoyl-[acyl-carrier protein] + NADP+ <=> 3-Oxododecanoyl-[acp] + NADPH + H+ (R04964, EC 1.1.1.100). Catalysed by 3-oxoacyl-[acyl-carrier protein] reductase: Ser39006_001930, Ser39006_001935, Ser39006_002670, Ser39006_011785, Ser39006_017545.
19) (3R)-3-Hydroxydodecanoyl-[acyl-carrier protein] <=> trans-Dodec-2-enoyl-[acp]. (3R)-3-Hydroxydodecanoyl-[acyl-carrier protein] <=> trans-Dodec-2-enoyl-[acp] + H2O (R04965, EC 4.2.1.59). Catalysed by 3-hydroxyacyl-[acyl-carrier protein] dehydratase / trans-2-decenoyl-[acyl-carrier protein] isomerase: Ser39006_011665; 3-hydroxyacyl-[acyl-carrier-protein] dehydratase: fabZ.
20) trans-Dodec-2-enoyl-[acp] <=> Dodecanoyl-[acyl-carrier protein]. Dodecanoyl-[acyl-carrier protein] + NAD+ <=> trans-Dodec-2-enoyl-[acp] + NADH + H+ (R04724, EC 1.3.1.9). Catalysed by enoyl-[acyl-carrier protein] reductase I: Ser39006_012375. Alternatively: Dodecanoyl-[acyl-carrier protein] + NADP+ <=> trans-Dodec-2-enoyl-[acp] + NADPH + H+ (R04725, EC 1.3.1.10). Catalysed by enoyl-[acyl-carrier protein] reductase I: Ser39006_012375.
21) Dodecanoyl-[acyl-carrier protein] + Malonyl-[acyl-carrier protein] <=> 3-Oxotetradecanoyl-[acp]. Dodecanoyl-[acyl-carrier protein] + Malonyl-[acyl-carrier protein] <=> 3-Oxotetradecanoyl-[acp] + CO2 + Acyl-carrier protein (R04726, EC 2.3.1.179, 2.3.1.41). Catalysed by 3-oxoacyl-[acyl-carrier-protein] synthase I: Ser39006_002660, Ser39006_010260; 3-oxoacyl-[acyl-carrier-protein] synthase II: Ser39006_002675, Ser39006_011795.
22) 3-Oxotetradecanoyl-[acp] <=> (3R)-3-Hydroxytetradecanoyl-[acyl-carrier protein]. (3R)-3-Hydroxytetradecanoyl-[acyl-carrier protein] + NADP+ <=> 3-Oxotetradecanoyl-[acp] + NADPH + H+ (R04566, EC 1.1.1.100). Catalysed by 3-oxoacyl-[acyl-carrier protein] reductase: Ser39006_001930, Ser39006_001935, Ser39006_002670, Ser39006_011785, Ser39006_017545.
23) (3R)-3-Hydroxytetradecanoyl-[acyl-carrier protein] <=> trans-Tetradec-2-enoyl-[acp]. (3R)-3-Hydroxytetradecanoyl-[acyl-carrier protein] <=> trans-Tetradec-2-enoyl-[acp] + H2O (R04568, EC 4.2.1.59). Catalysed by 3-hydroxyacyl-[acyl-carrier protein] dehydratase / trans-2-decenoyl-[acyl-carrier protein] isomerase: Ser39006_011665; 3-hydroxyacyl-[acyl-carrier-protein] dehydratase: fabZ.
24) trans-Tetradec-2-enoyl-[acp] <=> Tetradecanoyl-[acp]. Tetradecanoyl-[acp] + NAD+ <=> trans-Tetradec-2-enoyl-[acp] + NADH + H+ (R04966, EC 1.3.1.9). Catalysed by enoyl-[acyl-carrier protein] reductase I: Ser39006_012375. Alternatively: Tetradecanoyl-[acp] + NADP+ <=> trans-Tetradec-2-enoyl-[acp] + NADPH + H+ (R04967, EC 1.3.1.10). Catalysed by enoyl-[acyl-carrier protein] reductase I: Ser39006_012375.
25) Tetradecanoyl-[acp] + Malonyl-[acyl-carrier protein] <=> 3-Oxohexadecanoyl-[acp]. Tetradecanoyl-[acp] + Malonyl-[acyl-carrier protein] <=> 3-Oxohexadecanoyl-[acp] + CO2 + Acyl-carrier protein (R04968, EC 2.3.1.179, 2.3.1.41). Catalysed by 3-oxoacyl-[acyl-carrier-protein] synthase I: Ser39006_002660, Ser39006_010260; 3-oxoacyl-[acyl-carrier-protein] synthase II: Ser39006_002675, Ser39006_011795.
26) 3-Oxohexadecanoyl-[acp] <=> (3R)-3-Hydroxypalmitoyl-[acyl-carrier protein]. (3R)-3-Hydroxypalmitoyl-[acyl-carrier protein] + NADP+ <=> 3-Oxohexadecanoyl-[acp] + NADPH + H+ (R04543, EC 1.1.1.100). Catalysed by 3-oxoacyl-[acyl-carrier protein] reductase: Ser39006_001930, Ser39006_001935, Ser39006_002670, Ser39006_011785, Ser39006_017545.
27) (3R)-3-Hydroxypalmitoyl-[acyl-carrier protein] <=> trans-Hexadec-2-enoyl-[acp]. (3R)-3-Hydroxypalmitoyl-[acyl-carrier protein] <=> trans-Hexadec-2-enoyl-[acp] + H2O (R04544, EC 4.2.1.59). Catalysed by 3-hydroxyacyl-[acyl-carrier protein] dehydratase / trans-2-decenoyl-[acyl-carrier protein] isomerase: Ser39006_011665; 3-hydroxyacyl-[acyl-carrier-protein] dehydratase: fabZ.
28) trans-Hexadec-2-enoyl-[acp] <=> Hexadecanoyl-[acp]. Hexadecanoyl-[acp] + NAD+ <=> trans-Hexadec-2-enoyl-[acp] + NADH + H+ (R04969, EC 1.3.1.9). Catalysed by enoyl-[acyl-carrier protein] reductase I: Ser39006_012375. Alternatively: Hexadecanoyl-[acp] + NADP+ <=> trans-Hexadec-2-enoyl-[acp] + NADPH + H+ (R04970, EC 1.3.1.10). Catalysed by enoyl-[acyl-carrier protein] reductase I: Ser39006_012375.

Reaction sequence 2 (genes listed for only part of it):
1) Palmitoyl-CoA <=> trans-Hexadec-2-enoyl-CoA. Palmitoyl-CoA + FAD <=> trans-Hexadec-2-enoyl-CoA + FADH2 (R01279, EC 1.3.8.7, 1.3.99.-). Catalysed by acyl-CoA dehydrogenase: Ser39006_016195; acyl-CoA dehydrogenase: fadE (Ser39006_007625).
2) trans-Hexadec-2-enoyl-CoA <=> (S)-3-Hydroxyhexadecanoyl-CoA. (S)-3-Hydroxyhexadecanoyl-CoA <=> trans-Hexadec-2-enoyl-CoA + H2O (R04738, EC 4.2.1.17). Catalysed by 3-hydroxyacyl-CoA dehydrogenase / enoyl-CoA hydratase / 3-hydroxybutyryl-CoA epimerase: Ser39006_010210; 3-hydroxyacyl-CoA dehydrogenase / enoyl-CoA hydratase / 3-hydroxybutyryl-CoA epimerase / enoyl-CoA isomerase: Ser39006_000965.
3) (S)-3-Hydroxyhexadecanoyl-CoA <=> 3-Oxopalmitoyl-CoA. (S)-3-Hydroxyhexadecanoyl-CoA + NAD+ <=> 3-Oxopalmitoyl-CoA + NADH + H+ (R04737, EC 1.1.1.35). Catalysed by 3-hydroxyacyl-CoA dehydrogenase / enoyl-CoA hydratase / 3-hydroxybutyryl-CoA epimerase: Ser39006_010210; 3-hydroxyacyl-CoA dehydrogenase / enoyl-CoA hydratase / 3-hydroxybutyryl-CoA epimerase / enoyl-CoA isomerase: Ser39006_000965.
4) 3-Oxopalmitoyl-CoA <=> Tetradecanoyl-CoA + Acetyl-CoA. Tetradecanoyl-CoA + Acetyl-CoA <=> CoA + 3-Oxopalmitoyl-CoA (R03991, EC 2.3.1.16). Catalysed by acetyl-CoA acyltransferase: Ser39006_000970, Ser39006_010205.
5) Tetradecanoyl-CoA <=> trans-Tetradec-2-enoyl-CoA. Tetradecanoyl-CoA + FAD <=> trans-Tetradec-2-enoyl-CoA + FADH2 (R03990, EC 1.3.8.7, 1.3.99.-). Catalysed by acyl-CoA dehydrogenase: Ser39006_016195; acyl-CoA dehydrogenase: fadE.
6) trans-Tetradec-2-enoyl-CoA <=> (S)-3-Hydroxytetradecanoyl-CoA. (S)-3-Hydroxytetradecanoyl-CoA <=> trans-Tetradec-2-enoyl-CoA + H2O (R04740, EC 4.2.1.17). Catalysed by 3-hydroxyacyl-CoA dehydrogenase / enoyl-CoA hydratase / 3-hydroxybutyryl-CoA epimerase: Ser39006_010210; 3-hydroxyacyl-CoA dehydrogenase / enoyl-CoA hydratase / 3-hydroxybutyryl-CoA epimerase / enoyl-CoA isomerase: Ser39006_000965.
7) (S)-3-Hydroxytetradecanoyl-CoA <=> 3-Oxotetradecanoyl-CoA. (S)-3-Hydroxytetradecanoyl-CoA + NAD+ <=> 3-Oxotetradecanoyl-CoA + NADH (R04739, EC 1.1.1.35). Catalysed by 3-hydroxyacyl-CoA dehydrogenase / enoyl-CoA hydratase / 3-hydroxybutyryl-CoA epimerase: Ser39006_010210; 3-hydroxyacyl-CoA dehydrogenase / enoyl-CoA hydratase / 3-hydroxybutyryl-CoA epimerase / enoyl-CoA isomerase: Ser39006_000965.
8) 3-Oxotetradecanoyl-CoA <=> Lauroyl-CoA + Acetyl-CoA. Lauroyl-CoA + Acetyl-CoA <=> CoA + 3-Oxotetradecanoyl-CoA (R03858, EC 2.3.1.16). Catalysed by acetyl-CoA acyltransferase: Ser39006_000970, Ser39006_010205.
9) Lauroyl-CoA <=> 2-trans-Dodecenoyl-CoA. Lauroyl-CoA + FAD <=> 2-trans-Dodecenoyl-CoA + FADH2 (R03857, EC 1.3.8.7, 1.3.99.-). Catalysed by acyl-CoA dehydrogenase: Ser39006_016195; acyl-CoA dehydrogenase: fadE.
10) 2-trans-Dodecenoyl-CoA <=> (S)-3-Hydroxydodecanoyl-CoA. (S)-3-Hydroxydodecanoyl-CoA <=> 2-trans-Dodecenoyl-CoA + H2O (R04170, EC 4.2.1.17). Catalysed by 3-hydroxyacyl-CoA dehydrogenase / enoyl-CoA hydratase / 3-hydroxybutyryl-CoA epimerase: Ser39006_010210; 3-hydroxyacyl-CoA dehydrogenase / enoyl-CoA hydratase / 3-hydroxybutyryl-CoA epimerase / enoyl-CoA isomerase: Ser39006_000965.
11) (S)-3-Hydroxydodecanoyl-CoA <=> 3-Oxododecanoyl-CoA. (S)-3-Hydroxydodecanoyl-CoA + NAD+ <=> 3-Oxododecanoyl-CoA + NADH + H+ (R04741, EC 1.1.1.35). Catalysed by 3-hydroxyacyl-CoA dehydrogenase / enoyl-CoA hydratase / 3-hydroxybutyryl-CoA epimerase: Ser39006_010210; 3-hydroxyacyl-CoA dehydrogenase / enoyl-CoA hydratase / 3-hydroxybutyryl-CoA epimerase / enoyl-CoA isomerase: Ser39006_000965.
12) 3-Oxododecanoyl-CoA <=> Decanoyl-CoA + Acetyl-CoA. Decanoyl-CoA + Acetyl-CoA <=> CoA + 3-Oxododecanoyl-CoA (R04742, EC 2.3.1.16). Catalysed by acetyl-CoA acyltransferase: Ser39006_000970, Ser39006_010205.
13) Decanoyl-CoA <=> trans-Dec-2-enoyl-CoA. Decanoyl-CoA + FAD <=> trans-Dec-2-enoyl-CoA + FADH2 (R04754, EC 1.3.8.7, 1.3.99.-). Catalysed by acyl-CoA dehydrogenase: Ser39006_016195; acyl-CoA dehydrogenase: fadE.
14) trans-Dec-2-enoyl-CoA <=> (S)-Hydroxydecanoyl-CoA. (S)-Hydroxydecanoyl-CoA <=> trans-Dec-2-enoyl-CoA + H2O (R04744, EC 4.2.1.17). Catalysed by 3-hydroxyacyl-CoA dehydrogenase / enoyl-CoA hydratase / 3-hydroxybutyryl-CoA epimerase: Ser39006_010210; 3-hydroxyacyl-CoA dehydrogenase / enoyl-CoA hydratase / 3-hydroxybutyryl-CoA epimerase / enoyl-CoA isomerase: Ser39006_000965.
15) (S)-Hydroxydecanoyl-CoA <=> 3-Oxodecanoyl-CoA. Reaction R04743. No gene is listed for this step.
16) 3-Oxodecanoyl-CoA <=> Octanoyl-CoA + Acetyl-CoA. Octanoyl-CoA + Acetyl-CoA <=> CoA + 3-Oxodecanoyl-CoA (R03778, EC 2.3.1.16). Catalysed by acetyl-CoA acyltransferase: Ser39006_000970, Ser39006_010205.
17) Octanoyl-CoA <=> trans-Oct-2-enoyl-CoA. Octanoyl-CoA + FAD <=> trans-Oct-2-enoyl-CoA + FADH2 (R03777, EC 1.3.8.7, 1.3.99.-). Catalysed by acyl-CoA dehydrogenase: Ser39006_016195; acyl-CoA dehydrogenase: fadE.
18) trans-Oct-2-enoyl-CoA <=> (S)-3-Hydroxyoctanoyl-CoA. (S)-3-Hydroxyoctanoyl-CoA <=> trans-Oct-2-enoyl-CoA + H2O (R04746, EC 4.2.1.17). Catalysed by 3-hydroxyacyl-CoA dehydrogenase / enoyl-CoA hydratase / 3-hydroxybutyryl-CoA epimerase: Ser39006_010210; 3-hydroxyacyl-CoA dehydrogenase / enoyl-CoA hydratase / 3-hydroxybutyryl-CoA epimerase / enoyl-CoA isomerase: Ser39006_000965.
19) (S)-3-Hydroxyoctanoyl-CoA <=> 3-Oxooctanoyl-CoA. (S)-3-Hydroxyoctanoyl-CoA + NAD+ <=> 3-Oxooctanoyl-CoA + NADH + H+ (R04745, EC 1.1.1.35). Catalysed by 3-hydroxyacyl-CoA dehydrogenase / enoyl-CoA hydratase / 3-hydroxybutyryl-CoA epimerase: Ser39006_010210; 3-hydroxyacyl-CoA dehydrogenase / enoyl-CoA hydratase / 3-hydroxybutyryl-CoA epimerase / enoyl-CoA isomerase: Ser39006_000965.
20) 3-Oxooctanoyl-CoA <=> Hexanoyl-CoA + Acetyl-CoA. Hexanoyl-CoA + Acetyl-CoA <=> CoA + 3-Oxooctanoyl-CoA (R04747, EC 2.3.1.16). Catalysed by acetyl-CoA acyltransferase: Ser39006_000970, Ser39006_010205.
21) Hexanoyl-CoA <=> trans-Hex-2-enoyl-CoA. Hexanoyl-CoA + FAD <=> trans-Hex-2-enoyl-CoA + FADH2 (R04751, EC 1.3.8.7, 1.3.99.-). Catalysed by acyl-CoA dehydrogenase: Ser39006_016195; acyl-CoA dehydrogenase: fadE.
22) trans-Hex-2-enoyl-CoA <=> (S)-Hydroxyhexanoyl-CoA. (S)-Hydroxyhexanoyl-CoA <=> trans-Hex-2-enoyl-CoA + H2O (R04749, EC 4.2.1.17). Catalysed by 3-hydroxyacyl-CoA dehydrogenase / enoyl-CoA hydratase / 3-hydroxybutyryl-CoA epimerase: Ser39006_010210; 3-hydroxyacyl-CoA dehydrogenase / enoyl-CoA hydratase / 3-hydroxybutyryl-CoA epimerase / enoyl-CoA isomerase: Ser39006_000965.
23) (S)-Hydroxyhexanoyl-CoA <=> 3-Oxohexanoyl-CoA. (S)-Hydroxyhexanoyl-CoA + NAD+ <=> 3-Oxohexanoyl-CoA + NADH + H+ (R04748, EC 1.1.1.35). Catalysed by 3-hydroxyacyl-CoA dehydrogenase / enoyl-CoA hydratase / 3-hydroxybutyryl-CoA epimerase: Ser39006_010210; 3-hydroxyacyl-CoA dehydrogenase / enoyl-CoA hydratase / 3-hydroxybutyryl-CoA epimerase / enoyl-CoA isomerase: Ser39006_000965.
24) 3-Oxohexanoyl-CoA <=> Butanoyl-CoA + Acetyl-CoA. Acetyl-CoA + Butanoyl-CoA <=> CoA + 3-Oxohexanoyl-CoA (R01177, EC 2.3.1.16, 2.3.1.9). Catalysed by acetyl-CoA C-acetyltransferase: Ser39006_018505; acetyl-CoA acyltransferase: Ser39006_000970, Ser39006_010205.
25) Butanoyl-CoA <=> Crotonoyl-CoA. Butanoyl-CoA + FAD <=> FADH2 + Crotonoyl-CoA (R01175, EC 1.3.8.7, 1.3.99.-). Catalysed by acyl-CoA dehydrogenase: Ser39006_016195; acyl-CoA dehydrogenase: fadE.
26) Crotonoyl-CoA <=> (S)-3-Hydroxybutanoyl-CoA. (S)-3-Hydroxybutanoyl-CoA <=> Crotonoyl-CoA + H2O (R03026, EC 4.2.1.17). Catalysed by 3-hydroxyacyl-CoA dehydrogenase / enoyl-CoA hydratase / 3-hydroxybutyryl-CoA epimerase: Ser39006_010210; 3-hydroxyacyl-CoA dehydrogenase / enoyl-CoA hydratase / 3-hydroxybutyryl-CoA epimerase / enoyl-CoA isomerase: Ser39006_000965.
27) (S)-3-Hydroxybutanoyl-CoA <=> Acetoacetyl-CoA. (S)-3-Hydroxybutanoyl-CoA + NAD+ <=> Acetoacetyl-CoA + NADH + H+ (R01975, EC 1.1.1.35). Catalysed by 3-hydroxyacyl-CoA dehydrogenase / enoyl-CoA hydratase / 3-hydroxybutyryl-CoA epimerase: Ser39006_010210; 3-hydroxyacyl-CoA dehydrogenase / enoyl-CoA hydratase / 3-hydroxybutyryl-CoA epimerase / enoyl-CoA isomerase: Ser39006_000965.
28) Acetoacetyl-CoA <=> Acetyl-CoA. 2 Acetyl-CoA <=> CoA + Acetoacetyl-CoA (R00238, EC 2.3.1.16, 2.3.1.9). Catalysed by acetyl-CoA C-acetyltransferase: Ser39006_018505; acetyl-CoA acyltransferase: Ser39006_000970, Ser39006_010205.

Reaction sequence 3 (genes listed for only part of it):
1) GTP <=> Formamidopyrimidine nucleoside triphosphate. GTP + H2O <=> Formamidopyrimidine nucleoside triphosphate (R00428, EC 3.5.4.16). Catalysed by GTP cyclohydrolase IA: Ser39006_016045.
2) Formamidopyrimidine nucleoside triphosphate <=> 2,5-Diaminopyrimidine nucleoside triphosphate. Formamidopyrimidine nucleoside triphosphate + H2O <=> 2,5-Diaminopyrimidine nucleoside triphosphate + Formate (R05046, EC 3.5.4.16). Catalysed by GTP cyclohydrolase IA: Ser39006_016045.
3) 2,5-Diaminopyrimidine nucleoside triphosphate <=> 2,5-Diamino-6-(5'-triphosphoryl-3',4'-trihydroxy-2'-oxopentyl)-amino-4-oxopyrimidine (R05048, EC 3.5.4.16). Catalysed by GTP cyclohydrolase IA: Ser39006_016045.
4) 2,5-Diamino-6-(5'-triphosphoryl-3',4'-trihydroxy-2'-oxopentyl)-amino-4-oxopyrimidine <=> 7,8-Dihydroneopterin 3'-triphosphate. 7,8-Dihydroneopterin 3'-triphosphate + H2O <=> 2,5-Diamino-6-(5'-triphosphoryl-3',4'-trihydroxy-2'-oxopentyl)-amino-4-oxopyrimidine (R04639, EC 3.5.4.16). Catalysed by GTP cyclohydrolase IA: Ser39006_016045.
5) 7,8-Dihydroneopterin 3'-triphosphate <=> Dihydroneopterin phosphate. 7,8-Dihydroneopterin 3'-triphosphate + H2O <=> Dihydroneopterin phosphate + Diphosphate (R04638, EC 3.6.1.67). Catalysed by dihydroneopterin triphosphate diphosphatase: Ser39006_015270.
6) Dihydroneopterin phosphate <=> 7,8-Dihydroneopterin. Reaction R04621. No gene is listed for this step.
7) 7,8-Dihydroneopterin <=> 6-(Hydroxymethyl)-7,8-dihydropterin. 7,8-Dihydroneopterin <=> Glycolaldehyde + 6-(Hydroxymethyl)-7,8-dihydropterin (R03504, EC 4.1.2.25). Catalysed by 7,8-dihydroneopterin aldolase/epimerase/oxygenase: folB (Ser39006_007150).
8) 6-(Hydroxymethyl)-7,8-dihydropterin <=> 6-Hydroxymethyl-7,8-dihydropterin diphosphate. ATP + 6-(Hydroxymethyl)-7,8-dihydropterin <=> AMP + 6-Hydroxymethyl-7,8-dihydropterin diphosphate (R03503, EC 2.7.6.3). Catalysed by 2-amino-4-hydroxy-6-hydroxymethyldihydropteridine diphosphokinase: folK (Ser39006_008625).
9) From the product of step 7: 6-(Hydroxymethyl)-7,8-dihydropterin <=> Dihydropteroate. 6-(Hydroxymethyl)-7,8-dihydropterin + 4-Aminobenzoate <=> Dihydropteroate + H2O (R03066, EC 2.5.1.15). Catalysed by dihydropteroate synthase: Ser39006_022110.
10) From the product of step 8: 6-Hydroxymethyl-7,8-dihydropterin diphosphate <=> Dihydropteroate. 6-Hydroxymethyl-7,8-dihydropterin diphosphate + 4-Aminobenzoate <=> Diphosphate + Dihydropteroate (R03067, EC 2.5.1.15). Catalysed by dihydropteroate synthase: Ser39006_022110.
11) Dihydropteroate <=> Dihydrofolate. ATP + Dihydropteroate + L-Glutamate <=> ADP + Orthophosphate + Dihydrofolate (R02237, EC 6.3.2.12, 6.3.2.17). Catalysed by dihydrofolate synthase / folylpolyglutamate synthase: Ser39006_010320.
12) Dihydrofolate <=> Tetrahydrofolate. Tetrahydrofolate + NAD+ <=> Dihydrofolate + NADH + H+ (R00936, EC 1.5.1.3). Catalysed by dihydrofolate reductase: Ser39006_005935; dihydromonapterin reductase / dihydrofolate reductase: Ser39006_012565. Alternatively: Tetrahydrofolate + NADP+ <=> Dihydrofolate + NADPH + H+ (R00939, EC 1.5.1.3). Catalysed by dihydrofolate reductase: Ser39006_005935; dihydromonapterin reductase / dihydrofolate reductase: Ser39006_012565.

Reaction sequence 4:
1) 5-Phospho-alpha-D-ribose 1-diphosphate + L-Glutamine <=> 5-Phosphoribosylamine. 5-Phosphoribosylamine + Diphosphate + L-Glutamate <=> L-Glutamine + 5-Phospho-alpha-D-ribose 1-diphosphate + H2O (R01072, EC 2.4.2.14). Catalysed by amidophosphoribosyltransferase: Ser39006_010335.
2) 5-Phosphoribosylamine <=> 5'-Phosphoribosylglycinamide. ATP + 5-Phosphoribosylamine + Glycine <=> ADP + Orthophosphate + 5'-Phosphoribosylglycinamide (R04144, EC 6.3.4.13). Catalysed by phosphoribosylamine---glycine ligase: Ser39006_002260.
3) 5'-Phosphoribosylglycinamide <=> 5'-Phosphoribosyl-N-formylglycinamide. 10-Formyltetrahydrofolate + 5'-Phosphoribosylglycinamide <=> Tetrahydrofolate + 5'-Phosphoribosyl-N-formylglycinamide (R04325, EC 2.1.2.2). Catalysed by phosphoribosylglycinamide formyltransferase 1: Ser39006_018580. Alternatively: Formate + ATP + 5'-Phosphoribosylglycinamide <=> ADP + Orthophosphate + 5'-Phosphoribosyl-N-formylglycinamide (R06974, EC 6.3.1.21). Catalysed by phosphoribosylglycinamide formyltransferase 2: Ser39006_015195.
4) 5'-Phosphoribosyl-N-formylglycinamide <=> 2-(Formamido)-N1-(5'-phosphoribosyl)acetamidine. ATP + 5'-Phosphoribosyl-N-formylglycinamide + L-Glutamine + H2O <=> ADP + Orthophosphate + 2-(Formamido)-N1-(5'-phosphoribosyl)acetamidine + L-Glutamate (R04463, EC 6.3.5.3). Catalysed by phosphoribosylformylglycinamidine synthase: Ser39006_008970.
5) 2-(Formamido)-N1-(5'-phosphoribosyl)acetamidine <=> Aminoimidazole ribotide. ATP + 2-(Formamido)-N1-(5'-phosphoribosyl)acetamidine <=> ADP + Orthophosphate + Aminoimidazole ribotide (R04208, EC 6.3.3.1). Catalysed by phosphoribosylformylglycinamidine cyclo-ligase: Ser39006_018575.
6) Aminoimidazole ribotide <=> 5-Carboxyamino-1-(5-phospho-D-ribosyl)imidazole. ATP + Aminoimidazole ribotide + HCO3- <=> ADP + Orthophosphate + 5-Carboxyamino-1-(5-phospho-D-ribosyl)imidazole (R07404, EC 6.3.4.18). Catalysed by 5-(carboxyamino)imidazole ribonucleotide synthase: Ser39006_009625.
7) 5-Carboxyamino-1-(5-phospho-D-ribosyl)imidazole <=> 1-(5-Phospho-D-ribosyl)-5-amino-4-imidazolecarboxylate (R07405, EC 5.4.99.18). Catalysed by 5-(carboxyamino)imidazole ribonucleotide mutase: purE (Ser39006_009630).
8) 1-(5-Phospho-D-ribosyl)-5-amino-4-imidazolecarboxylate <=> 1-(5'-Phosphoribosyl)-5-amino-4-(N-succinocarboxamide)-imidazole. ATP + 1-(5-Phospho-D-ribosyl)-5-amino-4-imidazolecarboxylate + L-Aspartate <=> ADP + Orthophosphate + 1-(5'-Phosphoribosyl)-5-amino-4-(N-succinocarboxamide)-imidazole (R04591, EC 6.3.2.6). Catalysed by phosphoribosylaminoimidazole-succinocarboxamide synthase: Ser39006_018525.
9) 1-(5'-Phosphoribosyl)-5-amino-4-(N-succinocarboxamide)-imidazole <=> 1-(5'-Phosphoribosyl)-5-amino-4-imidazolecarboxamide. 1-(5'-Phosphoribosyl)-5-amino-4-(N-succinocarboxamide)-imidazole <=> Fumarate + 1-(5'-Phosphoribosyl)-5-amino-4-imidazolecarboxamide (R04559, EC 4.3.2.2). Catalysed by adenylosuccinate lyase: Ser39006_014740.
10) 1-(5'-Phosphoribosyl)-5-amino-4-imidazolecarboxamide <=> 1-(5'-Phosphoribosyl)-5-formamido-4-imidazolecarboxamide. 10-Formyltetrahydrofolate + 1-(5'-Phosphoribosyl)-5-amino-4-imidazolecarboxamide <=> Tetrahydrofolate + 1-(5'-Phosphoribosyl)-5-formamido-4-imidazolecarboxamide (R04560, EC 2.1.2.3). Catalysed by phosphoribosylaminoimidazolecarboxamide formyltransferase / IMP cyclohydrolase: purH (Ser39006_002255).
11) 1-(5'-Phosphoribosyl)-5-formamido-4-imidazolecarboxamide <=> IMP. IMP + H2O <=> 1-(5'-Phosphoribosyl)-5-formamido-4-imidazolecarboxamide (R01127, EC 3.5.4.10). Catalysed by phosphoribosylaminoimidazolecarboxamide formyltransferase / IMP cyclohydrolase: purH.

Reaction sequence 5:
1) beta-D-Glucose 6-phosphate <=> D-Glucono-1,5-lactone 6-phosphate. beta-D-Glucose 6-phosphate + NADP+ <=> D-Glucono-1,5-lactone 6-phosphate + NADPH + H+ (R02736, EC 1.1.1.363, 1.1.1.49). Catalysed by glucose-6-phosphate 1-dehydrogenase: zwf (Ser39006_015205). Alternatively: beta-D-Glucose 6-phosphate + NAD+ <=> D-Glucono-1,5-lactone 6-phosphate + NADH + H+ (R10907, EC 1.1.1.363). Catalysed by glucose-6-phosphate 1-dehydrogenase: zwf.
2) D-Glucono-1,5-lactone 6-phosphate <=> 6-Phospho-D-gluconate. D-Glucono-1,5-lactone 6-phosphate + H2O <=> 6-Phospho-D-gluconate (R02035, EC 3.1.1.31). Catalysed by 6-phosphogluconolactonase: Ser39006_017900.
3) 6-Phospho-D-gluconate <=> D-Ribulose 5-phosphate. 6-Phospho-D-gluconate + NADP+ <=> D-Ribulose 5-phosphate + CO2 + NADPH + H+ (R01528, EC 1.1.1.44). Catalysed by 6-phosphogluconate dehydrogenase: Ser39006_017845. Alternatively: 6-Phospho-D-gluconate + NAD+ <=> D-Ribulose 5-phosphate + CO2 + NADH + H+ (R10221, EC 1.1.1.343). Catalysed by 6-phosphogluconate dehydrogenase: Ser39006_017845.
4) D-Ribulose 5-phosphate <=> D-Xylulose 5-phosphate (R01529, EC 5.1.3.1). Catalysed by ribulose-phosphate 3-epimerase: Ser39006_000555.
5) From the product of step 3: D-Ribulose 5-phosphate <=> D-Ribose 5-phosphate. D-Ribose 5-phosphate <=> D-Ribulose 5-phosphate (R01056, EC 5.3.1.6). Catalysed by ribose 5-phosphate isomerase A: Ser39006_005740; ribose 5-phosphate isomerase B: rpiB (Ser39006_010720).
6) D-Ribose 5-phosphate + D-Xylulose 5-phosphate <=> Sedoheptulose 7-phosphate + D-Glyceraldehyde 3-phosphate. Sedoheptulose 7-phosphate + D-Glyceraldehyde 3-phosphate <=> D-Ribose 5-phosphate + D-Xylulose 5-phosphate (R01641, EC 2.2.1.1). Catalysed by transketolase: tkt (Ser39006_005675), Ser39006_009315, Ser39006_009320.
7) Sedoheptulose 7-phosphate + D-Glyceraldehyde 3-phosphate <=> D-Erythrose 4-phosphate + D-Fructose 6-phosphate (R08575, EC 2.2.1.2). Catalysed by transaldolase: tal (Ser39006_005820), tal (Ser39006_021025).
8) D-Erythrose 4-phosphate + D-Xylulose 5-phosphate <=> D-Fructose 6-phosphate + D-Glyceraldehyde 3-phosphate. D-Fructose 6-phosphate + D-Glyceraldehyde 3-phosphate <=> D-Erythrose 4-phosphate + D-Xylulose 5-phosphate (R01067, EC 2.2.1.1). Catalysed by transketolase: tkt, Ser39006_009315, Ser39006_009320.

The pathway described above: Metabolic pathways - Prodigiosinella confusarubida ATCC 39006
KEGG pathway sera01100
Class: Pathway map
